One subsystem of Path2Models BMID000000140513, a genome-scale metabolic model of Sus scrofa: 1 reaction and 3 genes.
The model assigns no subsystems; reactions are grouped by the KEGG pathway of their KEGG reaction, so a group may be only a fragment of its pathway. Arrows are two-way because the pipeline did not curate directions.

1. (S)-3-Hydroxybutanoyl-CoA hydro-lyase, EC 4.2.1.-, 4.2.1.116, 4.2.1.17, 4.2.1.55
   H2O + crotonoyl-CoA(4-) <=> (S)-3-hydroxybutanoyl-CoA(4-)  (intracellular)
   Genes: ECHS1 or HADHA or EHHADH
   KEGG R03026

Subsystem: Aminobenzoate degradation